# Cardiolipin Biosynthesis CL(18:1(11Z)/22:6(4Z,7Z,10Z,13Z,16Z,19Z)/22:6(4Z,7Z,10Z,13Z,16Z,19Z)/18:0) (SMP0094353, PW095374)

Organism: Rattus norvegicus
Category: Metabolic

## Summary
Cardiolipin (CL) is an important component of the inner mitochondrial membrane where it constitutes about 20% of the total lipid composition. It is essential for the optimal function of numerous enzymes that are involved in mitochondrial energy metabolism (Wikipedia). Cardiolipin biosynthesis occurs mainly in the mitochondria, but there also exists an alternative synthesis route for CDP-diacylglycerol that takes place in the endoplasmic reticulum. This second route may supplement this pathway. All membrane-localized enzymes are coloured dark green in the image. First, dihydroxyacetone phosphate (or glycerone phosphate) from glycolysis is used by the cytosolic enzyme glycerol-3-phosphate dehydrogenase [NAD(+)] to synthesize sn-glycerol 3-phosphate. Second, the mitochondrial outer membrane enzyme glycerol-3-phosphate acyltransferase esterifies an acyl-group to the sn-1 position of sn-glycerol 3-phosphate to form 1-acyl-sn-glycerol 3-phosphate (lysophosphatidic acid or LPA). Third, the enzyme 1-acyl-sn-glycerol-3-phosphate acyltransferase converts LPA into phosphatidic acid (PA or 1,2-diacyl-sn-glycerol 3-phosphate) by esterifying an acyl-group to the sn-2 position of the glycerol backbone. PA is then transferred to the inner mitochondrial membrane to continue cardiolipin synthesis. Fourth, magnesium-dependent phosphatidate cytidylyltransferase catalyzes the conversion of PA into CDP-diacylglycerol. Fifth, CDP-diacylglycerol--glycerol-3-phosphate 3-phosphatidyltransferase synthesizes phosphatidylglycerophosphate (PGP). Sixth, phosphatidylglycerophosphatase and protein-tyrosine phosphatase dephosphorylates PGP to form phosphatidylglycerol (PG). Last, cardiolipin synthase catalyzes the synthesis of cardiolipin by transferring a phosphatidyl group from a second CDP-diacylglycerol to PG. It requires a divalent metal cation cofactor.

## Proteins
Phosphatidate cytidylyltransferase (Cds2, G3V8W2); Phosphatidylglycerophosphatase and protein-tyrosine phosphatase 1 (Ptpmt1, G3V7B6); CDP-diacylglycerol--glycerol-3-phosphate 3-phosphatidyltransferase (Pgs1, D4A5W8); Cardiolipin synthase (CMP-forming) (Crls1, Q5U2V5); Glycerol-3-phosphate dehydrogenase [NAD(+)] (Gpd1l, D3ZAP9); Glycerol-3-phosphate acyltransferase 2, mitochondrial (Gpat2, D3ZI76); 1-acylglycerol-3-phosphate O-acyltransferase 1

## Metabolites
CDP-DG(18:1(11Z)/22:6(4Z,7Z,10Z,13Z,16Z,19Z)); CDP-DG(22:6(4Z,7Z,10Z,13Z,16Z,19Z)/18:0); CL(18:1(11Z)/22:6(4Z,7Z,10Z,13Z,16Z,19Z)/22:6(4Z,7Z,10Z,13Z,16Z,19Z)/18:0); Coenzyme A; Cytidine monophosphate; Cytidine triphosphate; Dihydroxyacetone phosphate; Docosahexaenoyl-CoA; Glycerol 3-phosphate; Hydrogen Ion; LPA(18:1(11Z)/0:0); NAD; NADH; PA(18:1(11Z)/22:6(4Z,7Z,10Z,13Z,16Z,19Z)); PG(18:1(11Z)/22:6(4Z,7Z,10Z,13Z,16Z,19Z)); PGP(18:1(11Z)/22:6(4Z,7Z,10Z,13Z,16Z,19Z)); Phosphate; Pyrophosphate; Water; cis-Vaccenoyl-CoA

## Steps
1. NADH + Dihydroxyacetone phosphate + Hydrogen Ion => NAD + Glycerol 3-phosphate; catalysed by Glycerol-3-phosphate dehydrogenase [NAD(+)], cytoplasmic (Gpd1l)
2. Glycerol 3-phosphate + cis-Vaccenoyl-CoA => Coenzyme A + LPA(18:1(11Z)/0:0); catalysed by Glycerol-3-phosphate acyltransferase 2, mitochondrial (Gpat2)
3. Docosahexaenoyl-CoA + LPA(18:1(11Z)/0:0) => Coenzyme A + PA(18:1(11Z)/22:6(4Z,7Z,10Z,13Z,16Z,19Z)); catalysed by 1-acylglycerol-3-phosphate O-acyltransferase 1
4. Transport: PA(18:1(11Z)/22:6(4Z,7Z,10Z,13Z,16Z,19Z)) [Mitochondrial Outer Membrane] => PA(18:1(11Z)/22:6(4Z,7Z,10Z,13Z,16Z,19Z)) [Mitochondrial Inner Membrane]
5. Cytidine triphosphate + PA(18:1(11Z)/22:6(4Z,7Z,10Z,13Z,16Z,19Z)) => CDP-DG(18:1(11Z)/22:6(4Z,7Z,10Z,13Z,16Z,19Z)) + Pyrophosphate; catalysed by Phosphatidate cytidylyltransferase (Cds2); EC 2.7.7.41
6. CDP-DG(18:1(11Z)/22:6(4Z,7Z,10Z,13Z,16Z,19Z)) + Glycerol 3-phosphate => Cytidine monophosphate + PGP(18:1(11Z)/22:6(4Z,7Z,10Z,13Z,16Z,19Z)); catalysed by CDP-diacylglycerol--glycerol-3-phosphate 3-phosphatidyltransferase (Pgs1); EC 2.7.8.5
7. Water + PGP(18:1(11Z)/22:6(4Z,7Z,10Z,13Z,16Z,19Z)) => Phosphate + PG(18:1(11Z)/22:6(4Z,7Z,10Z,13Z,16Z,19Z)); catalysed by Phosphatidylglycerophosphatase and protein-tyrosine phosphatase 1 (Ptpmt1)
8. CDP-DG(22:6(4Z,7Z,10Z,13Z,16Z,19Z)/18:0) + PG(18:1(11Z)/22:6(4Z,7Z,10Z,13Z,16Z,19Z)) => Cytidine monophosphate + CL(18:1(11Z)/22:6(4Z,7Z,10Z,13Z,16Z,19Z)/22:6(4Z,7Z,10Z,13Z,16Z,19Z)/18:0); catalysed by Cardiolipin synthase (CMP-forming) (Crls1)

## Linked pathways
Glycolysis via Dihydroxyacetone phosphate